One subsystem of Path2Models BMID000000140793, a genome-scale metabolic model of Methylibium petroleiphilum (strain PM1): 4 reactions and 2 genes.
The model assigns no subsystems; reactions are grouped by the KEGG pathway of their KEGG reaction, so a group may be only a fragment of its pathway. Arrows are two-way because the pipeline did not curate directions.

reaction | equation | compartment | EC | gene rule | PMID
Geranylgeranyl-diphosphate:geranylgeranyl-diphosphate geranylgeranyltransferase | 2 Geranylgeranyl diphosphate <=> diphosphate(3-) + (1R,2R,3R)-prephytoene diphosphate | intracellular | 2.5.1.32, 2.5.1.99 | Mpe_A1287 | -
prephytoene diphosphate:geranylgeranyl-diphosphate geranylgeranyltransferase | diphosphate(3-) + 15-cis-phytoene <=> (1R,2R,3R)-prephytoene diphosphate | intracellular | 2.5.1.32 | Mpe_A1287 | -
prephytoene diphosphate:geranylgeranyl-diphosphate geranylgeranyltransferase | diphosphate(3-) + all-trans-phytoene <=> (1R,2R,3R)-prephytoene diphosphate | intracellular | 2.5.1.32, 2.5.1.99 | Mpe_A1287 | -
farnesyl-diphosphate:farnesyl-diphosphate farnesyltransferase | 2 Farnesyl diphosphate <=> diphosphate(3-) + presqualene diphosphate | intracellular | 2.5.1.-, 2.5.1.103, 2.5.1.21, 2.5.1.96 | MetaCyc_GHBE_1300_MONOMER | -

Subsystem: Carotenoid biosynthesis